One subsystem of 1089544.3 (emmamglass/ProbioticsAndWomensHealth), a genome-scale metabolic model of Amycolatopsis benzoatilytica AK 16/65: 41 reactions and 102 genes.
The model file names no subsystems; reactions are grouped by the subsystem or pathway that their identifiers have in BiGG, VMH, KEGG or MetaCyc, so a group may be only a fragment of its pathway.
Identifiers like sfa:Sfla_2548 are KEGG genes, often of other species, which seem to stand in for this genome's matching genes.

1. Creatinine iminohydrolase, EC 3.5.4.1, 3.5.4.21
   Creatinine + H2O + H+ <=> N-Methylhydantoin + NH3  (cytosol)
   Genes: sfa:Sfla_2548 or amyc:CU254_12065 or amyc:CU254_29740

2. N-Methylimidazolidine-2,4-dione amidohydrolase (ATP-hydrolysing), EC 3.5.2.14
   N-Methylhydantoin + 2 H2O + ATP => N-Carbamoylsarcosine + ADP + Phosphate + 2 H+  (cytosol)
   Genes: sro:Sros_4047 or haln:B4589_013610 or amyc:CU254_29385 or mva:Mvan_4898 or amyc:CU254_29380 or xyl:ET495_04265 or aori:SD37_10760 or pdx:Psed_6336

3. ARGDC, EC 4.1.1.19
   L-Arginine + H+ <=> Agmatine + CO2  (cytosol)
   Genes: apre:CNX65_21540

4. Agmatinase, EC 3.5.3.11
   H2O + Agmatine => Urea + Putrescine  (cytosol)
   Genes: amyc:CU254_10985

5. ARGINASE-RXN, EC 3.5.3.1
   H2O + L-Arginine <=> Ornithine + Urea  (cytosol)
   Genes: amyc:CU254_07200

6. Carbamoyl-phosphate:L-ornithine carbamoyltransferase, EC 2.1.3.3
   Ornithine + Carbamoylphosphate => Phosphate + H+ + Citrulline  (cytosol)
   Genes: amyc:CU254_22460 or sct:SCAT_4667

7. N-acetyl-L-citrulline amidohydrolase, EC 3.5.1.16
   N-Acetyl-L-citrulline + H2O <=> Acetate + Citrulline  (cytosol)
   Genes: bvv:BHK69_05510

8. 2-N-acetyl-L-ornithine amidohydrolase, EC 3.5.1.14, 3.5.1.16
   H2O + N-Acetylornithine <=> Acetate + Ornithine  (cytosol)
   Genes: bvv:BHK69_05510

9. L-Ornithine Ammonia-Lyase (Cyclizing; L-Proline-Forming), EC 4.3.1.12
   Ornithine => L-Proline + NH3  (cytosol)
   Genes: car:cauri_1343 or amd:AMED_4796

10. 1-pyrroline-5-carboxylate reductase, EC 1.5.1.2
   L-Proline + NADP <=> 1-Pyrroline-5-carboxylate + NADPH + 2 H+  (cytosol)
   Genes: acij:JS278_00711 or amyc:CU254_01075 or amq:AMETH_3617

11. 1-pyrroline-5-carboxylate reductase, EC 1.5.1.2
   NAD + L-Proline <=> NADH + 2 H+ + 1-Pyrroline-5-carboxylate  (cytosol)
   Genes: acij:JS278_00711 or amyc:CU254_01075 or amq:AMETH_3617

12. Proline Racemase, EC 5.1.1.4
   L-Proline => D-Proline  (cytosol)
   Genes: sro:Sros_6004 or hdi:HDIA_0807 or apra:G3A50_21160 or sgr:SGR_1624

13. 5-Aminopentanoate:lipoate oxidoreductase (cyclizing), EC 1.21.4.1
   5-Aminopentanoate + (R)-Lipoic acid <=> Dihydrolipoate + D-Proline  (cytosol)
   Genes: mdu:MDUV_00200

14. L-proline:NAD+ 2-oxidoreductase, EC 1.5.1.1
   NAD + L-Proline <=> 1-Pyrroline-2-carboxylate + NADH + H+  (cytosol)
   Genes: are:AL755_00500

15. L-proline:NADP+ 2-oxidoreductase, EC 1.5.1.1, 1.5.1.21
   NADP + L-Proline <=> NADPH + H+ + 1-Pyrroline-2-carboxylate  (cytosol)
   Genes: are:AL755_00500

16. Ornithine Decarboxylase, EC 4.1.1.17
   Ornithine + H+ => CO2 + Putrescine  (cytosol)
   Genes: amyc:CU254_05670

17. putrescine:pyruvate aminotransferase, EC 2.6.1.-, 2.6.1.113, 2.6.1.29
   Putrescine + Pyruvate <=> L-Alanine + 4-Aminobutanal  (cytosol)
   Genes: aoi:AORI_6685 or trb:HB776_22070 or tro:trd_1080

18. 4-Aminobutyraldehyde:NAD+ oxidoreductase, EC 1.2.1.3
   H2O + NADP + 4-Aminobutanal <=> NADPH + 2 H+ + GABA  (cytosol)
   Genes: amyc:CU254_02975 or bof:FQV39_05435 or amq:AMETH_3200 or psul:AU252_01555 or tfu:Tfu_0744 or gru:GCWB2_03205 or amd:AMED_1401 or pdx:Psed_2161 or amyy:YIM_23080 or nml:Namu_1348 or sco:SCO5679 or rop:ROP_pROB01-04030 or art:Arth_2001 or paut:Pdca_29420 or cnc:CNE_BB1p05400

19. 1-pyrroline dehydrogenase, EC 1.2.1.-, 1.2.1.19, 1.2.1.3
   H2O + NAD + 4-Aminobutanal <=> NADH + 2 H+ + GABA  (cytosol)
   Genes: amyc:CU254_02975 or bof:FQV39_05435 or amq:AMETH_3200 or psul:AU252_01555 or tfu:Tfu_0744 or gru:GCWB2_03205 or amd:AMED_1401 or pdx:Psed_2161 or amyy:YIM_23080 or nml:Namu_1348 or sco:SCO5679 or rop:ROP_pROB01-04030 or art:Arth_2001 or paut:Pdca_29420 or cnc:CNE_BB1p05400

20. Acetyl-Coa:Putrescine N-Acetyltransferase, EC 2.3.1.57
   Acetyl-CoA + Putrescine => N-Acetylputrescine + CoA + H+  (cytosol)
   Genes: pnu:Pnuc_1664 or amyc:CU254_08920 or btq:BTQ_100 or hdl:HALDL1_16270 or wcf:C6P13_05560 or bpu:BPUM_0481 or amn:RAM_47120 or llf:BCR17_05880

21. L-Ornithine:2-oxo-acid aminotransferase, EC 2.6.1.13
   2-Oxoglutarate + Ornithine <=> L-Glutamate + L-Glutamate5-semialdehyde  (cytosol)
   Genes: gpo:GPOL_c15240 or amyc:CU254_11250

22. L-Glutamate 5-semialdehyde:NAD+ oxidoreductase, EC 1.2.1.88, 1.5.1.12
   H2O + NAD + L-Glutamate5-semialdehyde <=> NADH + L-Glutamate + 2 H+  (cytosol)
   Genes: sfu:Sfum_0833 or amyc:CU254_11170

23. Amino-Acid N-Acetyltransferase, EC 2.3.1.1
   Acetyl-CoA + L-Glutamate => N-Acetyl-L-glutamate + CoA + H+  (cytosol)
   Genes: jli:EXU32_11465 or amyc:CU254_22475 or kra:Krad_1137 or ari:UM93_04595 or cmh:VO01_01455 or avc:NCTC10951_02828 or cez:CBP52_01170 or amyc:CU254_24785 or stre:GZL_03574 or cfi:Celf_2750 or phw:G7075_01715 or acp:A2cp1_1084 or gjf:M493_17250 or amyc:CU254_03590

24. 2-N-acetyl-L-ornithine:L-glutamate N-acetyltransferase, EC 2.3.1.35
   N-Acetylornithine + L-Glutamate <=> Ornithine + N-Acetyl-L-glutamate  (cytosol)
   Genes: amyc:CU254_22475

25. ACETYLGLUTKIN-RXN, EC 2.7.2.8
   ATP + N-Acetyl-L-glutamate <=> ADP + n-acetylglutamyl-phosphate  (cytosol)
   Genes: amyc:CU254_22470

26. N-Acetyl-G-Glutamyl-Phosphate Reductase, Irreversible, Mitochondrial, EC 1.2.1.38
   n-acetylglutamyl-phosphate + NADPH + H+ <=> 2-Acetamido-5-oxopentanoate + NADP + Phosphate  (cytosol)
   Genes: amyc:CU254_22480

27. 2-N-acetyl-L-ornithine:2-oxoglutarate 5-aminotransferase, EC 2.6.1.11
   2-Oxoglutarate + N-Acetylornithine <=> L-Glutamate + 2-Acetamido-5-oxopentanoate  (cytosol)
   Genes: amyc:CU254_22465

28. L-erythro-4-Hydroxyglutamate:2-oxoglutarate aminotransferase, EC 2.6.1.1, 2.6.1.23
   (2S,4R)-2-amino-4-hydroxypentanedioate + 2-Oxoglutarate <=> (2R)-2-hydroxy-4-oxopentanedioate + L-Glutamate  (cytosol)
   Genes: pmad:BAY61_02595 or pmut:DPM13_18890 or ttj:TTHA0046

29. ATP-L-glutamate 5-phosphotransferase, EC 2.7.2.11
   ATP + L-Glutamate <=> ADP + L-Glutamyl 5-phosphate  (cytosol)
   Genes: amyc:CU254_26855

30. Glutamate-5-Semialdehyde Dehydrogenase, Glyoxysome, EC 1.2.1.41
   NADPH + L-Glutamyl 5-phosphate + H+ => NADP + L-Glutamate5-semialdehyde + Phosphate  (cytosol)
   Genes: amyc:CU254_28630

31. ARGININE-DEIMINASE-RXN, EC 3.5.3.6
   H2O + L-Arginine => Citrulline + NH3  (cytosol)
   Genes: amyc:CU254_40055 or ase:ACPL_3995

32. HPROa, EC 1.5.1.2
   trans-4-Hydroxy-L-proline + NAD <=> 3-Hydroxy-L-1-pyrroline-5-carboxylate + NADH + 2 H+  (cytosol)
   Genes: acij:JS278_00711 or amyc:CU254_01075 or amq:AMETH_3617

33. L-hydroxyproline dehydrogenase (NADP), EC 1.5.1.2
   NADP + trans-4-Hydroxy-L-proline <=> NADPH + 2 H+ + 3-Hydroxy-L-1-pyrroline-5-carboxylate  (cytosol)
   Genes: acij:JS278_00711 or amyc:CU254_01075 or amq:AMETH_3617

34. 2-oxo-5-Guanidinopentanoate carboxy-lyase, EC 4.1.1.-, 4.1.1.75
   2-Oxo-5-guanidinopentanoate + H+ => 4-Guanidinobutanal + CO2  (cytosol)
   Genes: kfv:AS188_00300

35. Urea-1-carboxylate amidohydrolase, EC 3.5.1.54
   Allophanate + H2O + 3 H+ => 2 CO2 + 2 NH3  (cytosol)
   Genes: pna:Pnap_0035 or amyc:CU254_24740 or ndp:E2C04_14660 or acb:A1S_1269

36. 4-Guanidinobutanamide amidohydrolase, EC 3.5.1.4
   4-Guanidinobutanamide + H2O => 4-Guanidinobutanoate + NH3  (cytosol)
   Genes: amyc:CU254_33115 or sast:CD934_07440 or amyc:CU254_04475 or amyc:CU254_00805 or amyc:CU254_25755 or svl:Strvi_6244 or mvq:MYVA_1393 or lagg:B0E33_10030

37. L-erythro-4-Hydroxyglutamate:NAD+ oxidoreductase, EC 1.5.1.12, 1.5.99.8
   4-Hydroxy-L-glutamate + NADH + 2 H+ <=> L-4-Hydroxyglutamatesemialdehyde + H2O + NAD  (cytosol)
   Genes: sfu:Sfum_0833 or amyc:CU254_11170

38. N4-Acetylaminobutanal:NAD+ oxidoreductase, EC 1.2.1.3
   N4-Acetylaminobutanal + H2O + NAD <=> 4-Acetamidobutanoate + NADH + 2 H+  (cytosol)
   Genes: amyc:CU254_02975 or bof:FQV39_05435 or amq:AMETH_3200 or psul:AU252_01555 or tfu:Tfu_0744 or gru:GCWB2_03205 or amd:AMED_1401 or pdx:Psed_2161 or amyy:YIM_23080 or nml:Namu_1348 or sco:SCO5679 or rop:ROP_pROB01-04030 or art:Arth_2001 or paut:Pdca_29420 or cnc:CNE_BB1p05400

39. Creatinine amidohydrolase, EC 3.5.2.10
   Creatinine + H2O <=> Creatine  (cytosol)
   Genes: spav:Spa2297_00995 or amyc:CU254_14355

40. 1-Pyrroline-4-hydroxy-2-carboxylate aminohydrolase (decyclizing), EC 3.5.4.22
   NH3 + 2,5-Dioxopentanoate => 1-Pyrroline-4-hydroxy-2-carboxylate + H2O + H+  (cytosol)
   Genes: noa:BKM31_06620

41. N-Carbamoylputrescine amidohydrolase, EC 3.5.1.53
   N-Carbamoylputrescine + H2O + 2 H+ => CO2 + NH3 + Putrescine  (cytosol)
   Genes: amq:AMETH_4753 or ssyi:EKG83_28215 or rav:AAT18_04680

Genes: amyc:CU254_28630, aoi:AORI_6685, trb:HB776_22070, tro:trd_1080, sro:Sros_4047, haln:B4589_013610, amyc:CU254_29385, mva:Mvan_4898, amyc:CU254_29380, xyl:ET495_04265, aori:SD37_10760, pdx:Psed_6336, pnu:Pnuc_1664, amyc:CU254_08920, btq:BTQ_100, hdl:HALDL1_16270, wcf:C6P13_05560, bpu:BPUM_0481, amn:RAM_47120, llf:BCR17_05880, sfa:Sfla_2548, amyc:CU254_12065, amyc:CU254_29740, apre:CNX65_21540, amyc:CU254_40055, ase:ACPL_3995, acij:JS278_00711, amyc:CU254_01075, amq:AMETH_3617, kfv:AS188_00300, amyc:CU254_22460, sct:SCAT_4667, pna:Pnap_0035, amyc:CU254_24740, ndp:E2C04_14660, acb:A1S_1269, sro:Sros_6004, hdi:HDIA_0807, apra:G3A50_21160, sgr:SGR_1624, amyc:CU254_33115, sast:CD934_07440, amyc:CU254_04475, amyc:CU254_00805, amyc:CU254_25755, svl:Strvi_6244, mvq:MYVA_1393, lagg:B0E33_10030, sfu:Sfum_0833, amyc:CU254_11170, car:cauri_1343, amd:AMED_4796, are:AL755_00500, jli:EXU32_11465, amyc:CU254_22475, kra:Krad_1137, ari:UM93_04595, cmh:VO01_01455, avc:NCTC10951_02828, cez:CBP52_01170, amyc:CU254_24785, stre:GZL_03574, cfi:Celf_2750, phw:G7075_01715, acp:A2cp1_1084, gjf:M493_17250, amyc:CU254_03590, amyc:CU254_02975, bof:FQV39_05435, amq:AMETH_3200, psul:AU252_01555, tfu:Tfu_0744, gru:GCWB2_03205, amd:AMED_1401, pdx:Psed_2161, amyy:YIM_23080, nml:Namu_1348, sco:SCO5679, rop:ROP_pROB01-04030, art:Arth_2001, paut:Pdca_29420, cnc:CNE_BB1p05400, amyc:CU254_07200, amyc:CU254_05670, gpo:GPOL_c15240, amyc:CU254_11250, pmad:BAY61_02595, pmut:DPM13_18890, ttj:TTHA0046, amyc:CU254_22480, spav:Spa2297_00995, amyc:CU254_14355, amyc:CU254_10985, noa:BKM31_06620, amq:AMETH_4753, ssyi:EKG83_28215, rav:AAT18_04680, amyc:CU254_22465, amyc:CU254_26855, mdu:MDUV_00200, amyc:CU254_22470, bvv:BHK69_05510

Subsystem: Arginine and proline metabolism